XR_BR (itsamit/BovineGut): superpathway of branched chain amino acid biosynthesis
Organism: an organism or community that the file does not name
3 reactions.
The model file names no subsystems; reactions are grouped by the subsystem or pathway that their identifiers have in BiGG, VMH, KEGG or MetaCyc, so a group may be only a fragment of its pathway.

reaction | equation | compartment | EC | gene rule | PMID
ketol-acid reductoisomerase (2-Acetolactate) | 2-Aceto-2-hydroxybutanoate + NADPH + H+ → NADP + 2,3-Dihydroxy-3-methylvalerate | c0br | 1.1.1.86 | unknown gene | -
(R)-2,3-Dihydroxy-3-methylbutanoate:NADP+ oxidoreductase (isomerizing) | (2R)-2,3-dihydroxy-3-methylbutanoate + NADP ⇌ NADPH + H+ + (2S)-2-hydroxy-2-methyl-3-oxobutanoate | c0br | 1.1.1.86 | - | -
ketol-acid reductoisomerase (2-Acetolactate) | 2-Aceto-2-hydroxybutanoate + H+ + NADPH → 2,3-Dihydroxy-3-methylvalerate + NADP | c0pr | 1.1.1.86 | unknown gene | -